phaeogem Ectocarpus sp6 SP: Fe(II) oxidation
Organism: Ectocarpus
3 reactions and 51 genes.

reaction | equation | compartment | EC | gene rule | PMID
cytochrome-c oxidase | 8 H+ [cytosol] + dioxygen [cytosol] + 4 a reduced c-type cytochrome [extracellular] => 4 H+ [extracellular] + 2 H2O [cytosol] + 4 an oxidized c-type cytochrome [extracellular] | several | - | (Ecto_sp6_S_contig7_16129_1) or (Ecto_sp6_S_contig29_8665_1) or (Ecto_sp6_S_contig323_9814_1) or (Ecto_sp6_S_contig49_13058_1) or (Ecto_sp6_S_contig328_9842_1 and Ecto_sp6_S_contig323_9814_1) or (Ecto_sp6_S_contig323_9818_1) or (Ecto_sp6_S_contig328_9842_1) or (Ecto_sp6_S_contig61_15013_1) or (Ecto_sp6_S_contig117_1812_1) or (Ecto_sp6_S_contig37_10703_1) | -
NADH dehydrogenase (ubiquinone-8 ) | NADH [cytosol] + a ubiquinone [cytosol] + 5 H+ [cytosol] <=> 4 H+ [extracellular] + NAD+ [cytosol] + a ubiquinol [cytosol] | several | - | (Ecto_sp6_S_contig323_9820_1) or (Ecto_sp6_S_contig75_16633_1) or (Ecto_sp6_S_contig2_5789_1) or (Ecto_sp6_S_contig2_5957_1) or (Ecto_sp6_S_contig52_13695_1) or (Ecto_sp6_S_contig81_17354_1 and Ecto_sp6_S_contig81_17353_1) or (Ecto_sp6_S_contig1_4_1) or (Ecto_sp6_S_contig8_16985_1) or (Ecto_sp6_S_contig35_10482_1) or (Ecto_sp6_S_contig28_8480_1) or (Ecto_sp6_S_contig7_15854_1) or (Ecto_sp6_S_contig41_11965_1) or (Ecto_sp6_S_contig328_9838_1) or (Ecto_sp6_S_contig51_13545_1) or (Ecto_sp6_S_contig38_10933_1) or (Ecto_sp6_S_contig40_11714_1) or (Ecto_sp6_S_contig34_10163_1) or (Ecto_sp6_S_contig2_6084_1 and Ecto_sp6_S_contig328_9839_1) or (Ecto_sp6_S_contig328_9839_1) or (Ecto_sp6_S_contig81_17354_1) or (Ecto_sp6_S_contig7_16145_1) or (Ecto_sp6_S_contig323_9813_1 and Ecto_sp6_S_contig328_9836_1) or (Ecto_sp6_S_contig27_8144_1) or (Ecto_sp6_S_contig62_15070_1) or (Ecto_sp6_S_contig2_5982_1) or (Ecto_sp6_S_contig328_9835_1) or (Ecto_sp6_S_contig24_7415_1) or (Ecto_sp6_S_contig81_17353_1) or (Ecto_sp6_S_contig21_6575_1) or (Ecto_sp6_S_contig122_2319_1) or (Ecto_sp6_S_contig2_6082_1) or (Ecto_sp6_S_contig26_8003_1) or (Ecto_sp6_S_contig10_434_1) or (Ecto_sp6_S_contig42_12146_1) | -
ubiquinol-cytochrome-c reductase | 2 an oxidized CycA1 cytochrome [extracellular] + a ubiquinol [cytosol] <=> 2 a reduced CycA1 cytochrome [extracellular] + a ubiquinone [cytosol] + 2 H+ [cytosol] | several | - | (Ecto_sp6_S_contig16_4495_1) or (Ecto_sp6_S_contig63_15253_1) or (Ecto_sp6_S_contig7_16180_1) or (Ecto_sp6_S_contig37_10719_1) or (Ecto_sp6_S_contig323_9819_1) or (Ecto_sp6_S_contig37_10715_1) or (Ecto_sp6_S_contig65_15387_1) or (Ecto_sp6_S_contig46_12592_1) | -